dTDP-4-O-demethyl-beta-L-noviose biosynthesis in an organism or community that the file does not name
Subsystem of Generated by homology with MetaCyc database (JunGeng/Microbiota-D3), a genome-scale metabolic model of an organism or community that the file does not name. It holds 4 reactions and 5 genes.

- alpha-D-glucopyranose 1-phosphate + H+ + dTTP => dTDP-alpha-D-glucose + diphosphate in the system. glucose-1-phosphate thymidylyltransferase;dTDP-glucose pyrophosphorylase (EC 2.7.7.24), encoded by WP_002574755.1 or WP_002577421.1.
- dTDP-alpha-D-glucose => dTDP-4-dehydro-6-deoxy-alpha-D-glucopyranose + H2O in the system. dTDP-glucose 4,6-dehydratase;dTDP-D-glucose 4,6-dehydratase;dTDP-glucose-4,6-dehydratase (EC 4.2.1.46), encoded by WP_002568333.1.
- dTDP-4-dehydro-6-deoxy-alpha-D-glucopyranose => dTDP-4-dehydro-beta-L-rhamnose in the system. dTDP-4-dehydro-6-deoxy-alpha-D-glucose 3,5-epimerase;dTDP-4-dehydrorhamnose 3,5-epimerase;dTDP-4-keto-6-deoxyglucose 3,5-epimerase;dTDP-4-dehydro-6-deoxy-glucose-3,5-epimerase;dTDP-alpha-L-rhamnose synthase (EC 5.1.3.13), encoded by WP_002577448.1.
- dTDP-4-dehydro-5-methyl-beta-L-rhamnose + NADH + H+ => dTDP-4-O-demethyl-beta-L-noviose + NAD+ in the system. dTDP-4-dehydro-5-methyl-L-rhamnose 4-ketoreductase, encoded by WP_002577688.1.

Genes: WP_002574755.1, WP_002577421.1, WP_002568333.1, WP_002577448.1, WP_002577688.1